output_pathwaytools_CFT073 (PaulineGHG/aucomana), a genome-scale metabolic model of an organism or community that the file does not name: subsystems with one or two reactions (part 1 of 5)

- 2-keto-D-gluconate + NADPH + H+ -> D-gluconate + NADP+ in the cytosol. 2-ketogluconate reductase, encoded by c4372.
- 2-keto-D-gluconate + NADP+ <-> H+ + NADPH + 2,5-didehydro-D-gluconate in the cytosol. 2,5-diketo-D-gluconic acid reductase A, encoded by (c0244) or (c0414) or (c0417) or (c3746).
Subsystem: ketogluconate metabolism

- (S)-malate + NAD+ -> pyruvate + CO2 + NADH in the cytosol. NAD-dependent malic enzyme, encoded by c1912.
Subsystem: L-carnitine degradation III

- (S)-malate + NAD+ -> pyruvate + CO2 + NADH in the cytosol. NAD-dependent malic enzyme, encoded by c1912.
Subsystem: L-malate degradation II

- NADP+ + H+ + 2 a reduced ferredoxin [iron-sulfur] cluster <-> 2 an oxidized ferredoxin [iron-sulfur] cluster + NADPH in the extracellular. Ferredoxin--NADP reductase, encoded by c4876.
Subsystem: photosynthesis light reactions

- NADP+ + H+ + 2 a reduced ferredoxin [iron-sulfur] cluster <-> 2 an oxidized ferredoxin [iron-sulfur] cluster + NADPH in the extracellular. Ferredoxin--NADP reductase, encoded by c4876.
Subsystem: NADPH to cytochrome c oxidase via plastocyanin

- a 4a-hydroxytetrahydropteridine -> a 6,7-dihydropteridine + H2O in the cytosol. L-Phenylalanine,tetrahydrobiopterin:oxygen oxidoreductase, no gene assigned.
- a 6,7-dihydropteridine + NAD(P)H + H+ -> a 5,6,7,8-tetrahydropteridine + NAD(P)+ in the cytosol. Oxygen-insensitive NAD(P)H nitroreductase, encoded by c0664.
Subsystem: tetrahydropteridine recycling

- nitrate + 2 a reduced [NapC protein] + 2 H+ -> H2O + 2 an oxidized [NapC protein] + nitrite in the extracellular. Respiratory nitrate reductase 2, encoded by (c1132) or (c1898) or (c1686) or (c1687) or (c2745) or (c2739) or (c1899) or (c1897) or (c1685) or (c1900) or (c5067) or (c2287) or (c1688).
- nitrite + 8 H+ + 6 a reduced c-type cytochrome -> ammonium + 2 H2O + 6 an oxidized c-type cytochrome in the extracellular. Cytochrome c552 precursor, encoded by c5066.
Subsystem: nitrate reduction IV (dissimilatory)

- 3'-phosphoadenylyl-sulfate + a reduced thioredoxin -> adenosine 3',5'-bisphosphate + an oxidized thioredoxin + sulfite + 2 H+ in the cytosol. Phosphoadenosine phosphosulfate reductase, encoded by c3321.
- sulfite + 3 NADPH + 5 H+ -> hydrogen sulfide + 3 H2O + 3 NADP+ in the cytosol. Sulfite reductase [NADPH], encoded by (c3322) or (c3323).
Subsystem: assimilatory sulfate reduction I

- 2 monodehydroascorbate radical -> L-ascorbate + dehydroascorbate + 2 H+ in the cytosol. rxn02280, no gene assigned.
- dehydroascorbate + 2 glutathione -> L-ascorbate + glutathione disulfide in the cytosol. Glutaredoxin 1, encoded by c0982.
Subsystem: ascorbate glutathione cycle

- ATP + β-D-fructofuranose 1-phosphate -> H+ + ADP + β-D-fructose 1,6-bisphosphate in the cytosol. 1-phosphofructokinase, encoded by c2703.
Subsystem: fructose degradation

- 5,10-methylene-tetrahydromethanopterin + 3-methyl-2-oxobutanoate + H2O -> 2-dehydropantoate + tetrahydromethanopterin in the cytosol. 3-methyl-2-oxobutanoate hydroxymethyltransferase, encoded by c0165.
- H+ + 2-dehydropantoate + NADPH -> (R)-pantoate + NADP+ in the cytosol. 2-dehydropantoate 2-reductase, encoded by c0536.
Subsystem: phosphopantothenate biosynthesis III (archaebacteria)

- 2-oxoadipate + NAD+ + CoA -> CO2 + NADH + glutaryl-CoA in the cytosol. Putative 2-oxoglutarate dehydrogenase, encoded by c5035.
Subsystem: 2-amino-3-carboxymuconate semialdehyde degradation to glutaryl-CoA

- 2-oxoadipate + NAD+ + CoA -> CO2 + NADH + glutaryl-CoA in the cytosol. Putative 2-oxoglutarate dehydrogenase, encoded by c5035.
Subsystem: L-lysine degradation II (L-pipecolate pathway)

- 2-oxoadipate + NAD+ + CoA -> CO2 + NADH + glutaryl-CoA in the cytosol. Putative 2-oxoglutarate dehydrogenase, encoded by c5035.
Subsystem: L-lysine degradation XI (mammalian)

- S-adenosyl-L-methionine + 3-demethylubiquinol-9 -> H+ + ubiquinol-9 + S-adenosyl-L-homocysteine in the cytosol. 3-demethylubiquinone-9 3-methyltransferase, encoded by c2774.
Subsystem: ubiquinol-9 biosynthesis (eukaryotic)

- S-adenosyl-L-methionine + 3-demethylubiquinol-9 -> H+ + ubiquinol-9 + S-adenosyl-L-homocysteine in the cytosol. 3-demethylubiquinone-9 3-methyltransferase, encoded by c2774.
Subsystem: ubiquinol-9 biosynthesis (prokaryotic)

- S-adenosyl-L-methionine + a [phospholipid] cis-olefinic fatty acid -> a [phospholipid] fatty acid containing cyclopropane + S-adenosyl-L-homocysteine + H+ in the cytosol. Cyclopropane-fatty-acyl-phospholipid synthase, encoded by c2055.
Subsystem: cyclopropane fatty acid (CFA) biosynthesis

- 2 ditrans,octacis-undecaprenyldiphospho-[(N-acetyl-β-D-glucosaminyl)-(1,4)-]-N-acetyl-α-D-muramoyl-L-alanyl-γ-D-glutamyl-meso-2,6-diaminopimeloyl-D-alanyl-D-alanine -> di-trans,octa-cis-undecaprenyl diphosphate + ditrans,octacis-undecaprenyldiphospho-[(N-acetyl-β-D-glucosaminyl)-(1,4)-]-N-acetyl-α-D-muramoyl-L-alanyl-γ-D-glutamyl-meso-2,6-diaminopimeloyl-D-alanyl-D-alanine in the cytosol. Peptidoglycan synthetase ftsI precursor, encoded by c0102.
Subsystem: peptidoglycan biosynthesis III (mycobacteria)

- sn-glycerol 3-phosphate + CTP + H+ -> CDP-glycerol + diphosphate in the cytosol. Putative glycerol-3-phosphate cytidyltransferase, encoded by c3696.
Subsystem: lipid A-core biosynthesis (P. gingivalis)

- 3'-dephospho-CoA + ATP -> 2'-(5''-triphospho-α-D-ribosyl)-3'-dephospho-CoA + adenine in the cytosol. 2-(5''-triphosphoribosyl)-3'-dephosphocoenzyme-A synthase, encoded by c0701.
Subsystem: malonate decarboxylase activation

- H2O + selenide + ATP -> selenophosphate + phosphate + AMP in the cytosol. Selenide,water dikinase, encoded by c2167.
- a tRNAsec + L-serine + ATP -> an L-seryl-[tRNAsec] + diphosphate + AMP in the cytosol. Seryl-tRNA synthetase, encoded by c1030.
Subsystem: L-selenocysteine biosynthesis II (archaea and eukaryotes)

- 3-dehydroquinate <-> 3-dehydroshikimate + H2O in the cytosol. 3-dehydroquinate dehydratase, encoded by c2088.
Subsystem: quinate degradation I

- 3-dehydroquinate <-> 3-dehydroshikimate + H2O in the cytosol. 3-dehydroquinate dehydratase, encoded by c2088.
Subsystem: quinate degradation II

- 3-dehydroquinate <-> 3-dehydroshikimate + H2O in the cytosol. 3-dehydroquinate dehydratase, encoded by c2088.
Subsystem: gallate biosynthesis

- H2O + phosphoenolpyruvate + D-erythrose 4-phosphate <-> 3-deoxy-D-arabino-heptulosonate 7-phosphate + phosphate in the cytosol. Phospho-2-dehydro-3-deoxyheptonate aldolase, Trp-sensitive, encoded by (c3122) or (c0830) or (c1220) or (c2100).
- 3-deoxy-D-arabino-heptulosonate 7-phosphate -> 3-dehydroquinate + phosphate in the cytosol. 3-dehydroquinate synthase, encoded by c4159.
Subsystem: 3-dehydroquinate biosynthesis I

- all holo-acyl carrier proteins + H2O -> 4'-phosphopantetheine + all apo-acyl carrier proteins + H+ in the cytosol. Acyl carrier protein phosphodiesterase, encoded by c1839.
- all apo-acyl carrier proteins + CoA -> adenosine 3',5'-bisphosphate + all holo-acyl carrier proteins + H+ in the cytosol. 4'-phosphopantetheinyl transferase acpT, encoded by (c3087) or (c4268).
Subsystem: acyl carrier protein metabolism

- GTP + H2O -> H+ + formate + 7,8-dihydroneopterin 3'-triphosphate in the cytosol. GTP cyclohydrolase I, encoded by c2688.
- 7,8-dihydroneopterin 3'-triphosphate -> (6R)-6-pyruvoyl-5,6,7,8-tetrahydropterin + triphosphate + H+ in the cytosol. Putative 6-pyruvoyl tetrahydrobiopterin synthase, encoded by c3324.
Subsystem: erythro-tetrahydrobiopterin biosynthesis I

- GTP + H2O -> H+ + formate + 7,8-dihydroneopterin 3'-triphosphate in the cytosol. GTP cyclohydrolase I, encoded by c2688.
- 7,8-dihydroneopterin 3'-triphosphate -> (6R)-6-pyruvoyl-5,6,7,8-tetrahydropterin + triphosphate + H+ in the cytosol. Putative 6-pyruvoyl tetrahydrobiopterin synthase, encoded by c3324.
Subsystem: threo-tetrahydrobiopterin biosynthesis

- cholate + NAD+ -> H+ + NADH + 3α,12α-dihydroxy-7-oxo-5β-cholan-24-oate in the cytosol. 7-alpha-hydroxysteroid dehydrogenase, encoded by c2011.
- chenodeoxycholate + NAD+ -> 7-oxolithocholate + NADH + H+ in the cytosol. chenodeoxycholate dehydrogenase, encoded by c2011.
Subsystem: PWY-8254

- H+ + L-alanine + pimeloyl-CoA -> CO2 + CoA + (8S)-8-amino-7-oxononanoate in the cytosol. 8-amino-7-oxononanoate synthase, encoded by c0856.
Subsystem: 8-amino-7-oxononanoate biosynthesis III

- CoA + ATP + acetate -> acetyl-CoA + diphosphate + AMP in the cytosol. Acetyl-coenzyme A synthetase, encoded by c5064.
Subsystem: cis-genanyl-CoA degradation

- CoA + ATP + acetate -> acetyl-CoA + diphosphate + AMP in the cytosol. Acetyl-coenzyme A synthetase, encoded by c5064.
Subsystem: ethanol degradation III

- CoA + ATP + acetate -> acetyl-CoA + diphosphate + AMP in the cytosol. Acetyl-coenzyme A synthetase, encoded by c5064.
Subsystem: acetate conversion to acetyl-CoA

- CoA + ATP + acetate -> acetyl-CoA + diphosphate + AMP in the cytosol. Acetyl-coenzyme A synthetase, encoded by c5064.
- ethanol + hydrogen peroxide -> 2 H2O + acetaldehyde in the cytosol. Catalase HPII, encoded by (c4900) or (c2131).
Subsystem: ethanol degradation IV

- CoA + ATP + acetate -> acetyl-CoA + diphosphate + AMP in the cytosol. Acetyl-coenzyme A synthetase, encoded by c5064.
- ethanol + NAD+ <-> acetaldehyde + NADH + H+ in the cytosol. Alcohol dehydrogenase, propanol-preferring, encoded by (c0465) or (c4410) or (c1911).
Subsystem: ethanol degradation II

- ATP + acetate <-> ADP + acetyl phosphate in the cytosol. Acetate kinase, encoded by (c4530) or (c2838).
- phosphate + acetyl-CoA <-> acetyl phosphate + CoA in the cytosol. Phosphate acetyltransferase, encoded by c2840.
Subsystem: acetate and ATP formation from acetyl-CoA I

- ATP + acetate <-> ADP + acetyl phosphate in the cytosol. Acetate kinase, encoded by (c4530) or (c2838).
- phosphate + acetyl-CoA <-> acetyl phosphate + CoA in the cytosol. Phosphate acetyltransferase, encoded by c2840.
Subsystem: methanogenesis from acetate

- ATP + acetate <-> ADP + acetyl phosphate in the cytosol. Acetate kinase, encoded by (c4530) or (c2838).
Subsystem: glycine degradation (Stickland reaction)

- acetyl-CoA + acetoacetate <-> acetate + acetoacetyl-CoA in the cytosol. Putative acetyl-CoA:acetoacetyl-CoA transferase, encoded by c5300.
- 2 acetyl-CoA <-> CoA + acetoacetyl-CoA in the cytosol. Probable acetyl-CoA acetyltransferase, encoded by (c3441) or (c2767) or (c2887) or (c4792).
Subsystem: pyruvate fermentation to acetone

- acetyl-CoA + acetoacetate <-> acetate + acetoacetyl-CoA in the cytosol. Putative acetyl-CoA:acetoacetyl-CoA transferase, encoded by c5300.
- 2 acetyl-CoA <-> CoA + acetoacetyl-CoA in the cytosol. Probable acetyl-CoA acetyltransferase, encoded by (c3441) or (c2767) or (c2887) or (c4792).
Subsystem: acetoacetate degradation (to acetyl CoA)

- H+ + 2 pyruvate -> (S)-2-acetolactate + CO2 in the cytosol. Acetolactate synthase isozyme III, encoded by (c4691) or (c0096) or (c4596) or (c0095) or (c4595) or (c4690).
- (S)-2-acetolactate + an oxidized unknown electron carrier + H+ -> diacetyl + CO2 + a reduced unknown two electron carrier in the cytosol. RXN-6081, no gene assigned.
Subsystem: pyruvate fermentation to (R)-acetoin I

- H+ + 2 pyruvate -> (S)-2-acetolactate + CO2 in the cytosol. Acetolactate synthase isozyme III, encoded by (c4691) or (c0096) or (c4596) or (c0095) or (c4595) or (c4690).
Subsystem: pyruvate fermentation to (R)-acetoin II

- 2 acetyl-CoA <-> CoA + acetoacetyl-CoA in the cytosol. Probable acetyl-CoA acetyltransferase, encoded by (c3441) or (c2767) or (c2887) or (c4792).
Subsystem: 2-methylpropene degradation

- 2 acetyl-CoA <-> CoA + acetoacetyl-CoA in the cytosol. Probable acetyl-CoA acetyltransferase, encoded by (c3441) or (c2767) or (c2887) or (c4792).
- isopentenyl diphosphate <-> prenyl diphosphate in the cytosol. Isopentenyl-diphosphate delta-isomerase, encoded by c3467.
Subsystem: mevalonate pathway II (archaea)

- 2 acetyl-CoA <-> CoA + acetoacetyl-CoA in the cytosol. Probable acetyl-CoA acetyltransferase, encoded by (c3441) or (c2767) or (c2887) or (c4792).
- (S)-3-hydroxybutanoyl-CoA <-> H2O + crotonyl-CoA in the cytosol. (S)-3-hydroxybutanoyl-CoA dehydrogenase, encoded by c5023.
Subsystem: crotonate fermentation (to acetate and cyclohexane carboxylate)

- 2 acetyl-CoA <-> CoA + acetoacetyl-CoA in the cytosol. Probable acetyl-CoA acetyltransferase, encoded by (c3441) or (c2767) or (c2887) or (c4792).
Subsystem: ethylmalonyl-CoA pathway

- 2 acetyl-CoA <-> CoA + acetoacetyl-CoA in the cytosol. Probable acetyl-CoA acetyltransferase, encoded by (c3441) or (c2767) or (c2887) or (c4792).
Subsystem: (R)- and (S)-3-hydroxybutanoate biosynthesis (engineered)

- 2 acetyl-CoA <-> CoA + acetoacetyl-CoA in the cytosol. Probable acetyl-CoA acetyltransferase, encoded by (c3441) or (c2767) or (c2887) or (c4792).
Subsystem: isopropanol biosynthesis (engineered)

- 2 acetyl-CoA <-> CoA + acetoacetyl-CoA in the cytosol. Probable acetyl-CoA acetyltransferase, encoded by (c3441) or (c2767) or (c2887) or (c4792).
- isopentenyl diphosphate <-> prenyl diphosphate in the cytosol. Isopentenyl-diphosphate delta-isomerase, encoded by c3467.
Subsystem: isoprene biosynthesis II (engineered)

- butanoyl-CoA + acetate <-> butanoate + acetyl-CoA in the cytosol. Acetate CoA-transferase, encoded by (c2764) or (c5024) or (c2765).
- 2 acetyl-CoA <-> CoA + acetoacetyl-CoA in the cytosol. Probable acetyl-CoA acetyltransferase, encoded by (c3441) or (c2767) or (c2887) or (c4792).
Subsystem: acetyl-CoA fermentation to butanoate

- 2 acetyl-CoA <-> CoA + acetoacetyl-CoA in the cytosol. Probable acetyl-CoA acetyltransferase, encoded by (c3441) or (c2767) or (c2887) or (c4792).
- isopentenyl diphosphate <-> prenyl diphosphate in the cytosol. Isopentenyl-diphosphate delta-isomerase, encoded by c3467.
Subsystem: mevalonate pathway III (archaea)

- 2 acetyl-CoA <-> CoA + acetoacetyl-CoA in the cytosol. Probable acetyl-CoA acetyltransferase, encoded by (c3441) or (c2767) or (c2887) or (c4792).
- isopentenyl diphosphate <-> prenyl diphosphate in the cytosol. Isopentenyl-diphosphate delta-isomerase, encoded by c3467.
Subsystem: mevalonate pathway IV (archaea)

- 2 acetyl-CoA <-> CoA + acetoacetyl-CoA in the cytosol. Probable acetyl-CoA acetyltransferase, encoded by (c3441) or (c2767) or (c2887) or (c4792).
Subsystem: polyhydroxybutanoate biosynthesis

- 2 acetyl-CoA <-> CoA + acetoacetyl-CoA in the cytosol. Probable acetyl-CoA acetyltransferase, encoded by (c3441) or (c2767) or (c2887) or (c4792).
- D-glycerate + ATP -> H+ + 2-phospho-D-glycerate + ADP in the cytosol. Glycerate kinase 2, encoded by (c0628) or (c3879).
Subsystem: 2-deoxy-D-ribose degradation II

- 2 acetyl-CoA <-> CoA + acetoacetyl-CoA in the cytosol. Probable acetyl-CoA acetyltransferase, encoded by (c3441) or (c2767) or (c2887) or (c4792).
- (S)-3-hydroxybutanoyl-CoA <-> H2O + crotonyl-CoA in the cytosol. (S)-3-hydroxybutanoyl-CoA dehydrogenase, encoded by c5023.
Subsystem: pyruvate fermentation to butanoate

- 2 acetyl-CoA <-> CoA + acetoacetyl-CoA in the cytosol. Probable acetyl-CoA acetyltransferase, encoded by (c3441) or (c2767) or (c2887) or (c4792).
Subsystem: ketolysis

- 2 acetyl-CoA <-> CoA + acetoacetyl-CoA in the cytosol. Probable acetyl-CoA acetyltransferase, encoded by (c3441) or (c2767) or (c2887) or (c4792).
- (S)-3-hydroxybutanoyl-CoA <-> H2O + crotonyl-CoA in the cytosol. (S)-3-hydroxybutanoyl-CoA dehydrogenase, encoded by c5023.
Subsystem: pyruvate fermentation to butanol II (engineered)

- 2 acetyl-CoA <-> CoA + acetoacetyl-CoA in the cytosol. Probable acetyl-CoA acetyltransferase, encoded by (c3441) or (c2767) or (c2887) or (c4792).
- (S)-3-hydroxybutanoyl-CoA <-> H2O + crotonyl-CoA in the cytosol. (S)-3-hydroxybutanoyl-CoA dehydrogenase, encoded by c5023.
Subsystem: glutaryl-CoA degradation

- 2 acetyl-CoA <-> CoA + acetoacetyl-CoA in the cytosol. Probable acetyl-CoA acetyltransferase, encoded by (c3441) or (c2767) or (c2887) or (c4792).
Subsystem: ketogenesis

- 2 acetyl-CoA <-> CoA + acetoacetyl-CoA in the cytosol. Probable acetyl-CoA acetyltransferase, encoded by (c3441) or (c2767) or (c2887) or (c4792).
- isopentenyl diphosphate <-> prenyl diphosphate in the cytosol. Isopentenyl-diphosphate delta-isomerase, encoded by c3467.
Subsystem: mevalonate pathway I

- 2 acetyl-CoA <-> CoA + acetoacetyl-CoA in the cytosol. Probable acetyl-CoA acetyltransferase, encoded by (c3441) or (c2767) or (c2887) or (c4792).
- (S)-3-hydroxybutanoyl-CoA <-> H2O + crotonyl-CoA in the cytosol. (S)-3-hydroxybutanoyl-CoA dehydrogenase, encoded by c5023.
Subsystem: pyruvate fermentation to butanol I

- 2 acetyl-CoA <-> CoA + acetoacetyl-CoA in the cytosol. Probable acetyl-CoA acetyltransferase, encoded by (c3441) or (c2767) or (c2887) or (c4792).
Subsystem: methyl tert-butyl ether degradation

- ATP + acetyl-CoA + hydrogencarbonate -> ADP + phosphate + malonyl-CoA + H+ in the cytosol. Biotin carboxyl carrier protein of acetyl-CoA carboxylase, encoded by (c4011) or (c2861) or (c0223).
Subsystem: jadomycin biosynthesis

- ATP + acetyl-CoA + hydrogencarbonate -> ADP + phosphate + malonyl-CoA + H+ in the cytosol. Biotin carboxyl carrier protein of acetyl-CoA carboxylase, encoded by (c4011) or (c2861) or (c0223).
- malonyl-CoA + a soluble [acyl-carrier protein] -> CoA + a malonyl-[acp] in the cytosol. Malonyl CoA-acyl carrier protein transacylase, encoded by c1361.
Subsystem: PWY66-429

- ATP + acetyl-CoA + hydrogencarbonate -> ADP + phosphate + malonyl-CoA + H+ in the cytosol. Biotin carboxyl carrier protein of acetyl-CoA carboxylase, encoded by (c4011) or (c2861) or (c0223).
Subsystem: fatty acid biosynthesis initiation (type I)

- H2O + a phosphate monoester -> an alcohol + phosphate in the cytosol. Acid phosphatase surE, encoded by (c5045) or (c3311).
Subsystem: phosphate acquisition

- N-acetylneuraminate <-> pyruvate + N-Acetyl-D-mannosamine in the cytosol. N-acetylneuraminate lyase subunit, encoded by (c3979) or (c3639).
Subsystem: N-acetylneuraminate and N-acetylmannosamine degradation II

- N-acetylneuraminate <-> pyruvate + N-Acetyl-D-mannosamine in the cytosol. N-acetylneuraminate lyase subunit, encoded by (c3979) or (c3639).
Subsystem: N-acetylneuraminate and N-acetylmannosamine degradation I

- L-serine + acetyl-CoA -> O-acetyl-L-serine + CoA in the cytosol. Serine acetyltransferase, encoded by c4429.
- O-acetyl-L-serine + hydrogen sulfide -> L-cysteine + acetate + H+ in the cytosol. Cysteine synthase A, encoded by (c2948) or (c2955).
Subsystem: L-cysteine biosynthesis I

- a 2,3,4-saturated fatty acid + CoA + ATP -> a 2,3,4-saturated fatty acyl CoA + diphosphate + AMP in the cytosol. 2,3,4-saturated fatty acyl-CoA synthetase, encoded by c2209.
- CoA + a 2,3,4-saturated 3-oxoacyl-CoA -> a 2,3,4-saturated fatty acyl CoA + acetyl-CoA in the cytosol. Probable 3-ketoacyl-CoA thiolase, encoded by (c4792) or (c2887).
Subsystem: fatty acid beta-oxidation (peroxisome, yeast)

- chorismate + L-glutamine <-> 4-amino-4-deoxychorismate + L-glutamate in the cytosol. Para-aminobenzoate synthase component I, encoded by (c4135) or (c2217).
- 4-amino-4-deoxychorismate -> H+ + 4-aminobenzoate + pyruvate in the cytosol. 4-amino-4-deoxychorismate lyase, encoded by c1366.
Subsystem: 4-aminobenzoate biosynthesis

- 4-amino-4-deoxychorismate -> H+ + 4-aminobenzoate + pyruvate in the cytosol. 4-amino-4-deoxychorismate lyase, encoded by c1366.
Subsystem: 4-aminobenzoate biosynthesis II

- S-adenosyl-L-homocysteine + H2O -> S-ribosyl-L-homocysteine + adenine in the cytosol. MTA/SAH nucleosidase, encoded by c0195.
- O-succinyl-L-homoserine + L-cysteine <-> L-cystathionine + H+ + succinate in the cytosol. Cystathionine gamma-synthase, encoded by c4892.
Subsystem: L-cysteine biosynthesis VI (reverse transsulfuration)

- S-adenosyl-L-homocysteine + H2O -> S-ribosyl-L-homocysteine + adenine in the cytosol. MTA/SAH nucleosidase, encoded by c0195.
Subsystem: autoinducer AI-2 biosynthesis I

- S-adenosyl-L-homocysteine + H2O -> S-ribosyl-L-homocysteine + adenine in the cytosol. MTA/SAH nucleosidase, encoded by c0195.
Subsystem: autoinducer AI-2 biosynthesis II (Vibrio)

- adenosine + phosphate <-> adenine + α-D-ribose-1-phosphate in the cytosol. Purine nucleoside phosphorylase, encoded by c5468.
- adenine + 5-phospho-α-D-ribose 1-diphosphate -> AMP + diphosphate in the cytosol. Adenine phosphoribosyltransferase, encoded by c0588.
Subsystem: adenine and adenosine salvage I

- adenine + 5-phospho-α-D-ribose 1-diphosphate -> AMP + diphosphate in the cytosol. Adenine phosphoribosyltransferase, encoded by c0588.
- H2O + diphosphate -> H+ + 2 phosphate in the cytosol. Inorganic pyrophosphatase, encoded by c5323.
Subsystem: (aminomethyl)phosphonate degradation

- adenine + 5-phospho-α-D-ribose 1-diphosphate -> AMP + diphosphate in the cytosol. Adenine phosphoribosyltransferase, encoded by c0588.
- H2O + diphosphate -> H+ + 2 phosphate in the cytosol. Inorganic pyrophosphatase, encoded by c5323.
Subsystem: glyphosate degradation III

- adenine + 5-phospho-α-D-ribose 1-diphosphate -> AMP + diphosphate in the cytosol. Adenine phosphoribosyltransferase, encoded by c0588.
Subsystem: adenine and adenosine salvage II

- H+ + ATP + sulfate <-> adenosine 5'-phosphosulfate + diphosphate in the cytosol. Sulfate adenylyltransferase, encoded by (c3318) or (c3319).
- adenosine 5'-phosphosulfate + ATP -> H+ + 3'-phosphoadenylyl-sulfate + ADP in the cytosol. Adenylylsulfate kinase, encoded by c3317.
Subsystem: sulfate activation for sulfonation

- S-adenosyl-L-methionine + demethylmenaquinol-8 -> menaquinol-8 + H+ + S-adenosyl-L-homocysteine in the cytosol. Ubiquinone/menaquinone biosynthesis methyltransferase ubiE, encoded by (c4782) or (c4881).
Subsystem: menaquinol-8 biosynthesis

- ADP + a reduced thioredoxin -> dADP + an oxidized thioredoxin + H2O in the cytosol. ADP reductase, encoded by (c3229) or (c2776) or (c3228) or (c2777).
- dADP + ATP -> dATP + ADP in the cytosol. Nucleoside diphosphate kinase, encoded by c3041.
Subsystem: adenosine deoxyribonucleotides de novo biosynthesis

- L-arginine + H+ -> agmatine + CO2 in the cytosol. Biosynthetic arginine decarboxylase, encoded by (c3524) or (c5122).
- H2O + agmatine -> urea + putrescine in the cytosol. Agmatinase, encoded by c3522.
Subsystem: L-arginine degradation III (arginine decarboxylase/agmatinase pathway)

- L-arginine + H+ -> agmatine + CO2 in the cytosol. Biosynthetic arginine decarboxylase, encoded by (c3524) or (c5122).
- H2O + agmatine -> urea + putrescine in the cytosol. Agmatinase, encoded by c3522.
Subsystem: putrescine biosynthesis I

- ATP + L-aspartate + 5-amino-1-(5-phospho-D-ribosyl)imidazole-4-carboxylate -> H+ + ADP + phosphate + 5'-phosphoribosyl-4-(N-succinocarboxamide)-5-aminoimidazole in the cytosol. Phosphoribosylaminoimidazole-succinocarboxamide synthase, encoded by c3004.
- 5'-phosphoribosyl-4-(N-succinocarboxamide)-5-aminoimidazole <-> 5-amino-1-(5-phospho-D-ribosyl)imidazole-4-carboxamide + fumarate in the cytosol. Adenylosuccinate lyase, encoded by c1510.
Subsystem: inosine-5'-phosphate biosynthesis III

- ATP + L-aspartate + 5-amino-1-(5-phospho-D-ribosyl)imidazole-4-carboxylate -> H+ + ADP + phosphate + 5'-phosphoribosyl-4-(N-succinocarboxamide)-5-aminoimidazole in the cytosol. Phosphoribosylaminoimidazole-succinocarboxamide synthase, encoded by c3004.
- 5'-phosphoribosyl-4-(N-succinocarboxamide)-5-aminoimidazole <-> 5-amino-1-(5-phospho-D-ribosyl)imidazole-4-carboxamide + fumarate in the cytosol. Adenylosuccinate lyase, encoded by c1510.
Subsystem: inosine-5'-phosphate biosynthesis I

- glycine + acetyl-CoA <-> L-2-amino-3-oxobutanoate + CoA in the cytosol. 2-amino-3-ketobutyrate coenzyme A ligase, encoded by c4444.
- L-threonine + NAD+ -> L-2-amino-3-oxobutanoate + NADH + H+ in the cytosol. Threonine 3-dehydrogenase, encoded by c4443.
Subsystem: L-threonine degradation II

- L-alanine <-> D-alanine in the cytosol. Alanine racemase, catabolic, encoded by (c1639) or (c5028).
Subsystem: PWY-8072

- L-alanine <-> D-alanine in the cytosol. Alanine racemase, catabolic, encoded by (c1639) or (c5028).
Subsystem: ansatrienin biosynthesis

- L-alanine <-> D-alanine in the cytosol. Alanine racemase, catabolic, encoded by (c1639) or (c5028).
Subsystem: L-alanine degradation I

- ethanol + NAD+ <-> acetaldehyde + NADH + H+ in the cytosol. Alcohol dehydrogenase, propanol-preferring, encoded by (c0465) or (c4410) or (c1911).
Subsystem: pyruvate fermentation to ethanol II

- ethanol + NAD+ <-> acetaldehyde + NADH + H+ in the cytosol. Alcohol dehydrogenase, propanol-preferring, encoded by (c0465) or (c4410) or (c1911).
- formate + acetyl-CoA <-> pyruvate + CoA in the cytosol. Putative conserved protein, encoded by (c4910) or (c4537) or (c0908).
Subsystem: pyruvate fermentation to ethanol I

- ethanol + NAD+ <-> acetaldehyde + NADH + H+ in the cytosol. Alcohol dehydrogenase, propanol-preferring, encoded by (c0465) or (c4410) or (c1911).
Subsystem: pyruvate fermentation to ethanol III

- ethanol + NAD+ <-> acetaldehyde + NADH + H+ in the cytosol. Alcohol dehydrogenase, propanol-preferring, encoded by (c0465) or (c4410) or (c1911).
Subsystem: acetaldehyde biosynthesis I

- ethanol + NAD+ <-> acetaldehyde + NADH + H+ in the cytosol. Alcohol dehydrogenase, propanol-preferring, encoded by (c0465) or (c4410) or (c1911).
Subsystem: ethanol degradation I

- α,α-trehalose + H2O -> β-D-glucopyranose + α-D-glucopyranose in the cytosol. Probable cytoplasmic trehalase, encoded by (c4330) or (c1654).
- α-D-glucopyranose <-> β-D-glucopyranose in the cytosol. Aldose 1-epimerase, encoded by c0832.
Subsystem: trehalose degradation VI (periplasmic)

- (S)-(+)-allantoin + H2O -> H+ + allantoate in the cytosol. Allantoinase, encoded by c0626.
- 2 H+ + allantoate + H2O -> (S)-ureidoglycine + ammonium + CO2 in the cytosol. Allantoate amidohydrolase, encoded by c0630.
Subsystem: allantoin degradation to ureidoglycolate II (ammonia producing)

- (S)-(+)-allantoin + H2O -> H+ + allantoate in the cytosol. Allantoinase, encoded by c0626.
Subsystem: allantoin degradation to ureidoglycolate I (urea producing)

- D-allopyranose + ATP -> aldehydo-D-allose 6-phosphate + ADP + H+ in the cytosol. D-allose kinase, encoded by c5090.
- D-allulose 6-phosphate -> β-D-fructofuranose 6-phosphate in the cytosol. D-allulose-6-phosphate 3-epimerase, encoded by c5091.
Subsystem: D-allose degradation

- melibiose + H2O -> Galactose + D-glucopyranose in the cytosol. Alpha-galactosidase, encoded by c5124.
Subsystem: melibiose degradation

- AMP + H2O -> D-ribofuranose 5-phosphate + adenine in the cytosol. AMP nucleosidase, encoded by c2444.
Subsystem: adenosine nucleotides degradation III

- chorismate + L-glutamine <-> H+ + anthranilate + L-glutamate + pyruvate in the cytosol. Anthranilate synthase, encoded by (c1729) or (c1730).
Subsystem: acridone alkaloid biosynthesis

- chorismate + L-glutamine <-> H+ + anthranilate + L-glutamate + pyruvate in the cytosol. Anthranilate synthase, encoded by (c1729) or (c1730).
Subsystem: 4-hydroxy-2(1H)-quinolone biosynthesis

- L-arginine + H+ -> agmatine + CO2 in the cytosol. Biosynthetic arginine decarboxylase, encoded by (c3524) or (c5122).
Subsystem: arginine dependent acid resistance

- L-arginine + H+ -> agmatine + CO2 in the cytosol. Biosynthetic arginine decarboxylase, encoded by (c3524) or (c5122).
Subsystem: putrescine biosynthesis II

- L-arginine + H+ -> agmatine + CO2 in the cytosol. Biosynthetic arginine decarboxylase, encoded by (c3524) or (c5122).
Subsystem: L-arginine degradation IV (arginine decarboxylase/agmatine deiminase pathway)

- L-arginine + H+ -> agmatine + CO2 in the cytosol. Biosynthetic arginine decarboxylase, encoded by (c3524) or (c5122).
- S-adenosyl-L-methionine + H+ -> CO2 + S-adenosyl 3-(methylsulfanyl)propylamine in the cytosol. S-adenosylmethionine decarboxylase proenzyme, encoded by c0149.
Subsystem: spermidine biosynthesis III

- H2O + L-arginine <-> ammonium + L-citrulline in the cytosol. Putative arginine deiminase, encoded by c5350.
- L-ornithine + carbamoyl phosphate <-> H+ + L-citrulline + phosphate in the cytosol. Ornithine carbamoyltransferase, encoded by (c5353) or (c5348).
Subsystem: L-ornithine degradation II (Stickland reaction)

- H2O + L-arginine <-> ammonium + L-citrulline in the cytosol. Putative arginine deiminase, encoded by c5350.
Subsystem: L-arginine degradation V (arginine deiminase pathway)

- L-aspartate + ATP + L-citrulline -> H+ + L-arginino-succinate + diphosphate + AMP in the cytosol. Argininosuccinate synthase, encoded by c3929.
- L-arginino-succinate <-> fumarate + L-arginine in the cytosol. Argininosuccinate lyase, encoded by c4919.
Subsystem: nitric oxide biosynthesis II (mammals)

- parathion + H2O -> 2 H+ + diethylthiophosphate + 4-nitrophenol in the cytosol. Putative phosphotriesterase-related protein, encoded by c2495.
Subsystem: parathion degradation

- ATP + L-aspartate + ammonium -> diphosphate + AMP + L-asparagine + H+ in the cytosol. Aspartate--ammonia ligase, encoded by (c0749) or (c4672).
Subsystem: L-asparagine biosynthesis II

- ATP + L-aspartate + L-glutamine + H2O -> AMP + diphosphate + L-asparagine + L-glutamate + H+ in the cytosol. Asparagine synthetase B (glutamine-hydrolyzing), encoded by c0749.
Subsystem: L-asparagine biosynthesis I

- L-aspartate + 2-oxoglutarate <-> oxaloacetate + L-glutamate in the cytosol. Aspartate aminotransferase, encoded by c1070.
- L-aspartate <-> fumarate + ammonium in the cytosol. Aspartate ammonia-lyase, encoded by c5222.
Subsystem: L-glutamate degradation II

- L-aspartate + 2-oxoglutarate <-> oxaloacetate + L-glutamate in the cytosol. Aspartate aminotransferase, encoded by c1070.
Subsystem: L-aspartate degradation I

- L-asparagine + H2O -> L-aspartate + ammonium in the cytosol. L-asparaginase I, encoded by (c2171) or (c3543) or (c0913).
- L-aspartate + 2-oxoglutarate <-> oxaloacetate + L-glutamate in the cytosol. Aspartate aminotransferase, encoded by c1070.
Subsystem: L-asparagine degradation III (mammalian)

- L-aspartate + 2-oxoglutarate <-> oxaloacetate + L-glutamate in the cytosol. Aspartate aminotransferase, encoded by c1070.
- (S)-malate + NAD+ <-> oxaloacetate + NADH + H+ in the cytosol. NAD-dependent malic enzyme, encoded by (c3991) or (c1912).
Subsystem: L-aspartate degradation II

- L-aspartate + 2-oxoglutarate <-> oxaloacetate + L-glutamate in the cytosol. Aspartate aminotransferase, encoded by c1070.
Subsystem: L-aspartate biosynthesis

- L-asparagine + H2O -> L-aspartate + ammonium in the cytosol. L-asparaginase I, encoded by (c2171) or (c3543) or (c0913).
- L-aspartate <-> fumarate + ammonium in the cytosol. Aspartate ammonia-lyase, encoded by c5222.
Subsystem: superpathway of L-aspartate and L-asparagine biosynthesis

- L-asparagine + H2O -> L-aspartate + ammonium in the cytosol. L-asparaginase I, encoded by (c2171) or (c3543) or (c0913).
Subsystem: L-asparagine degradation I

- NADP+ + L-aspartate 4-semialdehyde + phosphate <-> L-aspartyl-4-phosphate + NADPH + H+ in the cytosol. Aspartate-semialdehyde dehydrogenase, encoded by c4220.
- L-aspartate + ATP -> L-aspartyl-4-phosphate + ADP in the cytosol. Lysine-sensitive aspartokinase III, encoded by (c0003) or (c4990).
Subsystem: platensimycin biosynthesis

- NADP+ + L-aspartate 4-semialdehyde + phosphate <-> L-aspartyl-4-phosphate + NADPH + H+ in the cytosol. Aspartate-semialdehyde dehydrogenase, encoded by c4220.
- L-aspartate + ATP -> L-aspartyl-4-phosphate + ADP in the cytosol. Lysine-sensitive aspartokinase III, encoded by (c0003) or (c4990).
Subsystem: 3-dehydroquinate biosynthesis II (archaea)

- NADP+ + L-aspartate 4-semialdehyde + phosphate <-> L-aspartyl-4-phosphate + NADPH + H+ in the cytosol. Aspartate-semialdehyde dehydrogenase, encoded by c4220.
- L-aspartate + ATP -> L-aspartyl-4-phosphate + ADP in the cytosol. Lysine-sensitive aspartokinase III, encoded by (c0003) or (c4990).
Subsystem: grixazone biosynthesis

- NADP+ + L-aspartate 4-semialdehyde + phosphate <-> L-aspartyl-4-phosphate + NADPH + H+ in the cytosol. Aspartate-semialdehyde dehydrogenase, encoded by c4220.
- L-aspartate + ATP -> L-aspartyl-4-phosphate + ADP in the cytosol. Lysine-sensitive aspartokinase III, encoded by (c0003) or (c4990).
Subsystem: L-homoserine biosynthesis

- NADP+ + L-aspartate 4-semialdehyde + phosphate <-> L-aspartyl-4-phosphate + NADPH + H+ in the cytosol. Aspartate-semialdehyde dehydrogenase, encoded by c4220.
- L-aspartate + ATP -> L-aspartyl-4-phosphate + ADP in the cytosol. Lysine-sensitive aspartokinase III, encoded by (c0003) or (c4990).
Subsystem: spermidine biosynthesis II

- NADP+ + L-aspartate 4-semialdehyde + phosphate <-> L-aspartyl-4-phosphate + NADPH + H+ in the cytosol. Aspartate-semialdehyde dehydrogenase, encoded by c4220.
- L-aspartate + ATP -> L-aspartyl-4-phosphate + ADP in the cytosol. Lysine-sensitive aspartokinase III, encoded by (c0003) or (c4990).
Subsystem: ectoine biosynthesis

- NADP+ + L-aspartate 4-semialdehyde + phosphate <-> L-aspartyl-4-phosphate + NADPH + H+ in the cytosol. Aspartate-semialdehyde dehydrogenase, encoded by c4220.
- L-aspartate + ATP -> L-aspartyl-4-phosphate + ADP in the cytosol. Lysine-sensitive aspartokinase III, encoded by (c0003) or (c4990).
Subsystem: L-methionine biosynthesis IV

- NADP+ + L-aspartate 4-semialdehyde + phosphate <-> L-aspartyl-4-phosphate + NADPH + H+ in the cytosol. Aspartate-semialdehyde dehydrogenase, encoded by c4220.
- L-aspartate + ATP -> L-aspartyl-4-phosphate + ADP in the cytosol. Lysine-sensitive aspartokinase III, encoded by (c0003) or (c4990).
Subsystem: norspermidine biosynthesis

- H+ + L-aspartate -> β-alanine + CO2 in the cytosol. Aspartate 1-decarboxylase precursor, encoded by c0160.
Subsystem: beta-alanine biosynthesis III

- ATP [cytosol] + H2O [cytosol] + 3 H+ [cytosol] <-> ADP [cytosol] + phosphate [cytosol] + 4 H+ [extracellular]. Flagellum-specific ATP synthase, encoded by (c2358) or (c4665) or (c4667) or (c4658) or (c4666) or (c4664) or (c4662) or (c4657) or (c4659) or (c4660).
Subsystem: ATP biosynthesis

- betaine aldehyde + H2O + NAD+ <-> 2 H+ + glycine betaine + NADH in the cytosol. Putative betaine aldehyde dehydrogenase, encoded by (c1869) or (c0432).
Subsystem: glycine betaine biosynthesis II (Gram-positive bacteria)

- choline + an oxidized unknown electron carrier <-> betaine aldehyde + a reduced unknown two electron carrier in the cytosol. Choline dehydrogenase, encoded by c0431.
- betaine aldehyde + H2O + NAD+ <-> 2 H+ + glycine betaine + NADH in the cytosol. Putative betaine aldehyde dehydrogenase, encoded by (c1869) or (c0432).
Subsystem: glycine betaine biosynthesis I (Gram-negative bacteria)

- betaine aldehyde hydrate <-> betaine aldehyde + H2O in the cytosol. RXN-6268, no gene assigned.
- betaine aldehyde + H2O + NAD+ <-> 2 H+ + glycine betaine + NADH in the cytosol. Putative betaine aldehyde dehydrogenase, encoded by (c1869) or (c0432).
Subsystem: glycine betaine biosynthesis III (plants)

- betaine aldehyde hydrate <-> betaine aldehyde + H2O in the cytosol. RXN-6268, no gene assigned.
- betaine aldehyde + H2O + NAD+ <-> 2 H+ + glycine betaine + NADH in the cytosol. Putative betaine aldehyde dehydrogenase, encoded by (c1869) or (c0432).
Subsystem: choline degradation IV

- choline + an oxidized unknown electron carrier <-> betaine aldehyde + a reduced unknown two electron carrier in the cytosol. Choline dehydrogenase, encoded by c0431.
- betaine aldehyde + H2O + NAD+ <-> 2 H+ + glycine betaine + NADH in the cytosol. Putative betaine aldehyde dehydrogenase, encoded by (c1869) or (c0432).
Subsystem: choline degradation I

- β-D-glucopyranose 1-phosphate <-> β-D-glucose 6-phosphate in the cytosol. Putative beta-phosphoglucomutase, encoded by c1789.
Subsystem: maltose degradation

- β-D-glucopyranose 1-phosphate <-> β-D-glucose 6-phosphate in the cytosol. Putative beta-phosphoglucomutase, encoded by c1789.
Subsystem: kojibiose degradation

- β-D-glucopyranose 1-phosphate <-> β-D-glucose 6-phosphate in the cytosol. Putative beta-phosphoglucomutase, encoded by c1789.
- D-glucopyranose + ATP -> D-glucopyranose 6-phosphate + ADP + H+ in the cytosol. Glucokinase, encoded by c2927.
Subsystem: trehalose degradation IV

- β-D-glucopyranose 1-phosphate <-> β-D-glucose 6-phosphate in the cytosol. Putative beta-phosphoglucomutase, encoded by c1789.
Subsystem: trehalose degradation III

- a [biotin carboxyl-carrier-protein dimer]-N6-biotinyl-L-lysine + hydrogencarbonate + ATP -> phosphate + a [carboxyl-carrier protein dimer]-N6-carboxybiotinyl-L-lysine + ADP + H+ in the cytosol. Biotin carboxylase, encoded by c4012.
- acetyl-CoA + a [carboxyl-carrier protein dimer]-N6-carboxybiotinyl-L-lysine -> malonyl-CoA + a [biotin carboxyl-carrier-protein dimer]-N6-biotinyl-L-lysine in the cytosol. Acetyl-coenzyme A carboxylase carboxyl transferase subunit beta, encoded by (c4012) or (c2861) or (c0223).
Subsystem: 3-hydroxypropanoate cycle

- a [biotin carboxyl-carrier-protein dimer]-N6-biotinyl-L-lysine + hydrogencarbonate + ATP -> phosphate + a [carboxyl-carrier protein dimer]-N6-carboxybiotinyl-L-lysine + ADP + H+ in the cytosol. Biotin carboxylase, encoded by c4012.
- acetyl-CoA + a [carboxyl-carrier protein dimer]-N6-carboxybiotinyl-L-lysine -> malonyl-CoA + a [biotin carboxyl-carrier-protein dimer]-N6-biotinyl-L-lysine in the cytosol. Acetyl-coenzyme A carboxylase carboxyl transferase subunit beta, encoded by (c4012) or (c2861) or (c0223).
Subsystem: glyoxylate assimilation